A KEGG organism pathway
Organism: Campylobacter jejuni subsp. jejuni 35925B2 (Prokaryotes > Bacteria > Campylobacterota > Campylobacter) (part 4 of 5)
Derived from the reference map by orthology, which does not show that the pathway is active here.

[Reaction sequence 58]
4. D-erythro-3-Methylmalate <=> 2-Oxobutanoate. 2-Oxobutanoate + CO2 + NADH + H+ <=> D-erythro-3-Methylmalate + NAD+ (R00994, EC 1.1.1.85). Catalysed by 3-isopropylmalate dehydrogenase: leuB.

[Reaction sequence 59 (genes listed for only part of it)]
1. 5-(2-Hydroxyethyl)-4-methylthiazole <=> 4-Methyl-5-(2-phosphooxyethyl)thiazole. Reaction R04448. No gene is listed for this step.
2. New starting compound: 4-Amino-5-hydroxymethyl-2-methylpyrimidine <=> 4-Amino-2-methyl-5-(phosphooxymethyl)pyrimidine. ATP + 4-Amino-5-hydroxymethyl-2-methylpyrimidine <=> ADP + 4-Amino-2-methyl-5-(phosphooxymethyl)pyrimidine (R03471, EC 2.7.1.49). Catalysed by hydroxymethylpyrimidine/phosphomethylpyrimidine kinase: thiD.
3. 4-Amino-2-methyl-5-(phosphooxymethyl)pyrimidine <=> 4-Amino-5-hydroxymethyl-2-methylpyrimidine diphosphate. Reaction R04509 (thiD), as in step 7 of reaction sequence 47.
4. 4-Amino-5-hydroxymethyl-2-methylpyrimidine diphosphate + 4-Methyl-5-(2-phosphooxyethyl)thiazole <=> Thiamin monophosphate. 4-Amino-5-hydroxymethyl-2-methylpyrimidine diphosphate + 4-Methyl-5-(2-phosphooxyethyl)thiazole <=> Diphosphate + Thiamin monophosphate (R03223, EC 2.5.1.3). Catalysed by thiamine-phosphate pyrophosphorylase: tenI, thiE.

[Reaction sequence 60 (genes listed for only part of it)]
1. alpha-D-Glucose <=> alpha-D-Glucose 6-phosphate. Reaction R01786 or R02189. No gene is listed for this step.
2. alpha-D-Glucose 6-phosphate <=> D-Glucose 1-phosphate. D-Glucose 1-phosphate <=> alpha-D-Glucose 6-phosphate (R00959, EC 5.4.2.2). Catalysed by phosphomannomutase / phosphoglucomutase: algC (UC78_1349).
3. D-Glucose 1-phosphate <=> UDP-glucose. UTP + D-Glucose 1-phosphate <=> Diphosphate + UDP-glucose (R00289, EC 2.7.7.9). Catalysed by UTP--glucose-1-phosphate uridylyltransferase: gtaB (UC78_1463).

[Reaction sequence 61 (genes listed for only part of it)]
1. GMP <=> Guanosine. GMP + H2O <=> Guanosine + Orthophosphate (R01227, EC 3.1.3.5). Catalysed by 5'/3'-nucleotidase: surE.
2. Guanosine <=> Guanine. Guanosine + Orthophosphate <=> Guanine + alpha-D-Ribose 1-phosphate (R02147, EC 2.4.2.1). Catalysed by purine-nucleoside/S-methyl-5'-thioadenosine phosphorylase / adenosine deaminase: UC78_1166.
3. Guanine <=> Xanthine. Reaction R01676. No gene is listed for this step.
4. Xanthine <=> Urate. Reaction R02103 or R02107. No gene is listed for this step.

[Reaction sequence 62 (genes listed for only part of it)]
1. GDP-mannose <=> GDP-4-dehydro-6-deoxy-D-mannose. Reaction R00888. No gene is listed for this step.
2. GDP-4-dehydro-6-deoxy-D-mannose <=> GDP-6-deoxy-D-mannose. GDP-6-deoxy-D-mannose + NAD+ <=> GDP-4-dehydro-6-deoxy-D-mannose + NADH + H+ (R03397, EC 1.1.1.281). Catalysed by GDP-4-dehydro-6-deoxy-D-mannose reductase: rmd_2 (UC78_1367). Alternatively: GDP-6-deoxy-D-mannose + NADP+ <=> GDP-4-dehydro-6-deoxy-D-mannose + NADPH + H+ (R03399, EC 1.1.1.281). Catalysed by GDP-4-dehydro-6-deoxy-D-mannose reductase: rmd_2.

[Further reactions]
- 3-Oxopropanoate <=> 3-Hydroxypropanoate. 3-Hydroxypropanoate + NADP+ <=> 3-Oxopropanoate + NADPH + H+ (R09289, EC 1.1.1.-). Catalysed by 3-hydroxy acid dehydrogenase / malonic semialdehyde reductase: ydfG (UC78_0794).
- 2-Hydroxymuconate <=> gamma-Oxalocrotonate (R03966, EC 5.3.2.6). Catalysed by 4-oxalocrotonate tautomerase: UC78_0257.
- 2-Hydroxy-5-methyl-cis,cis-muconate <=> 2-Oxo-5-methyl-cis-muconate (R05389, EC 5.3.2.6). Catalysed by 4-oxalocrotonate tautomerase: UC78_0257.
- 2-Oxoglutarate <=> L-Glutamate. L-Glutamate + NADP+ + H2O <=> 2-Oxoglutarate + Ammonia + NADPH + H+ (R00248, EC 1.4.1.13). Catalysed by glutamate synthase (NADPH) large chain: gltB_1 (UC78_0007); glutamate synthase (NADPH) small chain: gltB_2 (UC78_0008).
- D-Erythrose 4-phosphate + Glycerone phosphate <=> Sedoheptulose 1,7-bisphosphate. Sedoheptulose 1,7-bisphosphate <=> Glycerone phosphate + D-Erythrose 4-phosphate (R01829, EC 4.1.2.13). Catalysed by fructose-bisphosphate aldolase, class II: fba.
- L-Methionine <=> S-Adenosyl-L-methionine. Orthophosphate + Diphosphate + S-Adenosyl-L-methionine <=> ATP + L-Methionine + H2O (R00177, EC 2.5.1.6). Catalysed by S-adenosylmethionine synthetase: metK (UC78_1054).
- 5'-Methylthioadenosine <=> 5-Methylthio-D-ribose. 5'-Methylthioadenosine + H2O <=> Adenine + 5-Methylthio-D-ribose (R01401, EC 3.2.2.9). Catalysed by adenosylhomocysteine/aminodeoxyfutalosine nucleosidase: pfs.
- 5'-Methylthioadenosine <=> S-Methyl-5-thio-D-ribose 1-phosphate. 5'-Methylthioadenosine + Orthophosphate <=> Adenine + S-Methyl-5-thio-D-ribose 1-phosphate (R01402, EC 2.4.2.28). Catalysed by purine-nucleoside/S-methyl-5'-thioadenosine phosphorylase / adenosine deaminase: UC78_1166.
- trans-Anhydromevalonate 5-phosphate <=> Isopentenyl phosphate. trans-Anhydromevalonate 5-phosphate <=> Isopentenyl phosphate + CO2 (R12895, EC 4.1.1.126). Catalysed by flavin prenyltransferase: bsdB (UC78_0731).
- L-Lysine <=> D-Lysine (R00460, EC 5.1.1.10). Catalysed by amino-acid racemase: UC78_0086.
- alpha-D-Glucose 6-phosphate <=> beta-D-Glucose 6-phosphate (R02739, EC 5.3.1.9). Catalysed by glucose-6-phosphate isomerase: pgi.
- 2-Phosphoglycolate <=> Glycolate. 2-Phosphoglycolate + H2O <=> Glycolate + Orthophosphate (R01334, EC 3.1.3.18). Catalysed by phosphoglycolate phosphatase: gph (UC78_1183), ppaX (UC78_1409).
- Glycolate + Oxygen <=> Glyoxylate + Hydrogen peroxide (R00475, EC 1.1.3.15). Catalysed by glycolate dehydrogenase FAD-linked subunit: UC78_1162; glycolate dehydrogenase iron-sulfur subunit: lutA_2 (UC78_0947).
- Demethylmenaquinol <=> Menaquinol. Demethylmenaquinol + S-Adenosyl-L-methionine <=> Menaquinol + S-Adenosyl-L-homocysteine (R09736, EC 2.1.1.163). Catalysed by demethylmenaquinone methyltransferase / 2-methoxy-6-polyprenyl-1,4-benzoquinol methylase: ubiE_1 (UC78_0313).
- 4-Hydroxybenzoate + all-trans-Polyprenyl diphosphate <=> 4-Hydroxy-3-polyprenylbenzoate. all-trans-Polyprenyl diphosphate + 4-Hydroxybenzoate <=> 4-Hydroxy-3-polyprenylbenzoate + Diphosphate (R05000, EC 2.5.1.39). Catalysed by 4-hydroxybenzoate polyprenyltransferase: ubiA (UC78_0166).
- 4-Hydroxy-3-polyprenylbenzoate <=> 2-Polyprenylphenol. 2-Polyprenylphenol + CO2 <=> 4-Hydroxy-3-polyprenylbenzoate (R04985, EC 4.1.1.98). Catalysed by 4-hydroxy-3-polyprenylbenzoate decarboxylase: ubiD (UC78_0530); flavin prenyltransferase: bsdB.
- 2-Methoxy-6-all-trans-polyprenyl-1,4-benzoquinol <=> 5-Methoxy-2-methyl-3-(all-trans-polyprenyl)benzene-1,4-diol. S-Adenosyl-L-methionine + 2-Methoxy-6-all-trans-polyprenyl-1,4-benzoquinol <=> S-Adenosyl-L-homocysteine + 5-Methoxy-2-methyl-3-(all-trans-polyprenyl)benzene-1,4-diol (R09737, EC 2.1.1.201). Catalysed by demethylmenaquinone methyltransferase / 2-methoxy-6-polyprenyl-1,4-benzoquinol methylase: ubiE_1.
- Coproporphyrin III <=> Fe-coproporphyrin III. Fe-coproporphyrin III + 2 H+ <=> Coproporphyrin III + Fe2+ (R11329, EC 4.99.1.9). Catalysed by protoporphyrin/coproporphyrin ferrochelatase: hemH.
- Nicotinate D-ribonucleotide <=> Deamino-NAD+. ATP + Nicotinate D-ribonucleotide <=> Diphosphate + Deamino-NAD+ (R03005, EC 2.7.7.18). Catalysed by nicotinate-nucleotide adenylyltransferase: nadD (UC78_1346).
- Deamino-NAD+ <=> NAD+. ATP + Deamino-NAD+ + Ammonia <=> AMP + Diphosphate + NAD+ (R00189, EC 6.3.1.5). Catalysed by NAD+ synthase: nadE (UC78_0773).
- (Z)-But-2-ene-1,2,3-tricarboxylate <=> (2S,3R)-3-Hydroxybutane-1,2,3-tricarboxylate. (2S,3R)-3-Hydroxybutane-1,2,3-tricarboxylate <=> (Z)-But-2-ene-1,2,3-tricarboxylate + H2O (R04425, EC 4.2.1.99). Catalysed by aconitate hydratase 2 / 2-methylisocitrate dehydratase: acnB.
- L-Leucine <=> 4-Methyl-2-oxopentanoate. L-Leucine + 2-Oxoglutarate <=> 4-Methyl-2-oxopentanoate + L-Glutamate (R01090, EC 2.6.1.42). Catalysed by branched-chain amino acid aminotransferase: ilvE.
- D-Mannose 6-phosphate <=> D-Mannose 1-phosphate (R01818, EC 5.4.2.8). Catalysed by phosphomannomutase / phosphoglucomutase: algC.
- Oxaloacetate <=> L-Aspartate. L-Aspartate + 2-Oxoglutarate <=> Oxaloacetate + L-Glutamate (R00355, EC 2.6.1.1). Catalysed by aspartate aminotransferase: UC78_0725.
- Anthraniloyl-CoA <=> 2-Methylquinolin-4-ol. Anthraniloyl-CoA + 2 Malonyl-CoA <=> 2-Methylquinolin-4-ol + 3 CO2 + 3 CoA (R12049, EC 2.3.1.-). Catalysed by acyl carrier protein: acpP (UC78_0425), UC78_1253.
- Indoleglycerol phosphate <=> Indole. Indoleglycerol phosphate <=> Indole + D-Glyceraldehyde 3-phosphate (R02340, EC 4.2.1.20). Catalysed by tryptophan synthase alpha chain: trpA; tryptophan synthase beta chain: trpB.
- Acetate <=> Acetyl-CoA. ATP + Acetate + CoA <=> AMP + Diphosphate + Acetyl-CoA (R00235, EC 6.2.1.1). Catalysed by acetyl-CoA synthetase: acsA (UC78_1464).
- 5,10-Methylenetetrahydrofolate <=> 5-Methyltetrahydrofolate. 5-Methyltetrahydrofolate + NAD+ <=> 5,10-Methylenetetrahydrofolate + NADH + H+ (R07168, EC 1.5.1.54). Catalysed by methylenetetrahydrofolate reductase (NADH): metF (UC78_1153).
- 5-Hydroxyisourate <=> 5-Hydroxy-2-oxo-4-ureido-2,5-dihydro-1H-imidazole-5-carboxylate. 5-Hydroxyisourate + H2O <=> 5-Hydroxy-2-oxo-4-ureido-2,5-dihydro-1H-imidazole-5-carboxylate (R06601, EC 3.5.2.17). Catalysed by 5-hydroxyisourate hydrolase: hiuH (UC78_0690).
- L-Threonine <=> 2-Oxobutanoate. L-Threonine <=> 2-Oxobutanoate + Ammonia (R00996, EC 4.3.1.19). Catalysed by threonine dehydratase: tdcB (UC78_0788).
- S-Adenosyl-L-homocysteine <=> S-Ribosyl-L-homocysteine. S-Adenosyl-L-homocysteine + H2O <=> S-Ribosyl-L-homocysteine + Adenine (R00194, EC 3.2.2.9). Catalysed by adenosylhomocysteine/aminodeoxyfutalosine nucleosidase: pfs.
- S-Ribosyl-L-homocysteine <=> L-Homocysteine. S-Ribosyl-L-homocysteine <=> (S)-4,5-Dihydroxypentane-2,3-dione + L-Homocysteine (R01291, EC 4.4.1.21). Catalysed by S-ribosylhomocysteine lyase: luxS (UC78_1149).
- 7,8-Dihydroneopterin 3'-triphosphate <=> 6-Pyruvoyltetrahydropterin. 7,8-Dihydroneopterin 3'-triphosphate <=> 6-Pyruvoyltetrahydropterin + Triphosphate (R04286, EC 4.2.3.12). Catalysed by 6-pyruvoyltetrahydropterin/6-carboxytetrahydropterin synthase: UC78_0161.
- 6-Amino-6-deoxyfutalosine <=> Futalosine. 6-Amino-6-deoxyfutalosine + H2O <=> Futalosine + Ammonia (R10695, EC 3.5.4.40). Catalysed by aminodeoxyfutalosine deaminase: UC78_0071.
- Ammonia <=> L-Glutamine. ATP + L-Glutamate + Ammonia <=> ADP + Orthophosphate + L-Glutamine (R00253, EC 6.3.1.2). Catalysed by glutamine synthetase: glnA (UC78_0674).
- (2R)-3-Sulfolactate <=> 3-Sulfopyruvate. (2R)-3-Sulfolactate + NAD+ <=> 3-Sulfopyruvate + NADH + H+ (R07136, EC 1.1.1.37). Catalysed by malate dehydrogenase: mdh.
- D-Altronate <=> 2-Dehydro-3-deoxy-D-gluconate. D-Altronate <=> 2-Dehydro-3-deoxy-D-gluconate + H2O (R01540, EC 4.2.1.7). Catalysed by altronate dehydratase small subunit: UC78_0468; altronate dehydratase large subunit: uxaA (UC78_0470).
- 1-Dephospho-KDO2-lipid A <=> 1-PEtN-KDO2-lipid A. Phosphatidylethanolamine + 1-Dephospho-KDO2-lipid A <=> Diacylglycerol + 1-PEtN-KDO2-lipid A (R12202, EC 2.7.8.43). Catalysed by lipid A ethanolaminephosphotransferase: eptA (UC78_0243).
- L-Serine <=> Pyruvate. L-Serine <=> Pyruvate + Ammonia (R00220, EC 4.3.1.17, 4.3.1.19). Catalysed by L-serine dehydratase: tdcG (UC78_1558); threonine dehydratase: tdcB.
- 8-Amino-7-(carboxyamino)nonanoate <=> Dethiobiotin. 8-Amino-7-(carboxyamino)nonanoate + ATP <=> Dethiobiotin + ADP + Orthophosphate (R12934, EC 6.3.3.3). Catalysed by dethiobiotin synthetase: bioD.
- CDP-4-dehydro-6-deoxy-D-glucose <=> CDP-4-dehydro-3,6-dideoxy-D-glucose. CDP-4-dehydro-3,6-dideoxy-D-glucose + NAD+ + H2O <=> CDP-4-dehydro-6-deoxy-D-glucose + NADH + H+ (R03391, EC 1.17.1.1). Catalysed by CDP-4-dehydro-6-deoxyglucose reductase, E1: arnB (UC78_1368).
- CDP-4-dehydro-6-deoxy-D-glucose <=> CDP-4-dehydro-3,6-dideoxy-D-glucose. CDP-4-dehydro-3,6-dideoxy-D-glucose + NADP+ + H2O <=> CDP-4-dehydro-6-deoxy-D-glucose + NADPH + H+ (R03392, EC 1.17.1.1). Catalysed by CDP-4-dehydro-6-deoxyglucose reductase, E1: arnB.
- UDP-2-acetamido-2-deoxy-alpha-D-ribo-hex-3-uluronate <=> UDP-2-acetamido-3-amino-2,3-dideoxy-alpha-D-glucuronate. UDP-2-acetamido-2-deoxy-alpha-D-ribo-hex-3-uluronate + L-Glutamate <=> UDP-2-acetamido-3-amino-2,3-dideoxy-alpha-D-glucuronate + 2-Oxoglutarate (R10141, EC 2.6.1.98). Catalysed by UDP-2-acetamido-2-deoxy-ribo-hexuluronate aminotransferase: wbpE (UC78_0492).
- 1D-myo-Inositol 3-phosphate <=> myo-Inositol. 1D-myo-Inositol 3-phosphate + H2O <=> myo-Inositol + Orthophosphate (R01187, EC 3.1.3.25). Catalysed by myo-inositol-1(or 4)-monophosphatase: UC78_0130.
- L-Arginine <=> Agmatine. L-Arginine <=> Agmatine + CO2 (R00566, EC 4.1.1.19). Catalysed by arginine decarboxylase: speA (UC78_0727).
- (S)-Malate <=> Pyruvate + CO2. (S)-Malate + NADP+ <=> Pyruvate + CO2 + NADPH + H+ (R00216, EC 1.1.1.40). Catalysed by malate dehydrogenase (oxaloacetate-decarboxylating)(NADP+): maeB (UC78_1239).
- Sulfate <=> Adenylyl sulfate. ATP + Sulfate <=> Diphosphate + Adenylyl sulfate (R00529, EC 2.7.7.4). Catalysed by sulfate adenylyltransferase: sat (UC78_1539).
- UDP-alpha-D-galactose <=> UDP-glucose. UDP-glucose <=> UDP-alpha-D-galactose (R00291, EC 5.1.3.2). Catalysed by UDP-glucose 4-epimerase: galE (UC78_1088).
- 1-Acyl-sn-glycerol 3-phosphate <=> Phosphatidate. Phosphatidate + CoA <=> 1-Acyl-sn-glycerol 3-phosphate + Acyl-CoA (R02241, EC 2.3.1.51). Catalysed by 1-acyl-sn-glycerol-3-phosphate acyltransferase: UC78_0503.
- dTDP-4-oxo-6-deoxy-D-glucose <=> dTDP-4-dehydro-beta-L-rhamnose (R06514, EC 5.1.3.13). Catalysed by dTDP-4-dehydrorhamnose 3,5-epimerase: rfbC (UC78_1370).
- (S)-1-Pyrroline-5-carboxylate <=> L-Proline. L-Proline + NAD+ <=> (S)-1-Pyrroline-5-carboxylate + NADH + H+ (R01248, EC 1.5.1.2). Catalysed by pyrroline-5-carboxylate reductase: proC.
- Prephenate <=> Phenylpyruvate. Prephenate <=> Phenylpyruvate + H2O + CO2 (R01373, EC 4.2.1.51). Catalysed by chorismate mutase / prephenate dehydratase: pheA.
- Phenylpyruvate <=> L-Phenylalanine. L-Phenylalanine + 2-Oxoglutarate <=> Phenylpyruvate + L-Glutamate (R00694, EC 2.6.1.1, 2.6.1.9). Catalysed by aspartate aminotransferase: UC78_0725; histidinol-phosphate aminotransferase: hisC.
- L-Ornithine <=> D-Ornithine (R00672, EC 5.1.1.10). Catalysed by amino-acid racemase: UC78_0086.
- L-Arogenate <=> L-Phenylalanine. L-Arogenate <=> L-Phenylalanine + H2O + CO2 (R00691, EC 4.2.1.51). Catalysed by chorismate mutase / prephenate dehydratase: pheA.
- UDP-glucuronate <=> UDP-D-xylose. UDP-glucuronate <=> UDP-D-xylose + CO2 (R01384, EC 4.1.1.35). Catalysed by UDP-glucuronate decarboxylase: rfbB (UC78_1374).
- GDP-4-dehydro-6-deoxy-D-mannose <=> GDP-4-dehydro-3,6-dideoxy-alpha-D-mannose. GDP-4-dehydro-6-deoxy-D-mannose + L-Glutamate <=> GDP-4-dehydro-3,6-dideoxy-alpha-D-mannose + 2-Oxoglutarate + Ammonia (R11409, EC 4.2.1.168). Catalysed by GDP-4-dehydro-6-deoxy-alpha-D-mannose 3-dehydratase: arnB.
- D-Glucose 1-phosphate <=> D-Glucose 6-phosphate (R08639, EC 5.4.2.2). Catalysed by phosphomannomutase / phosphoglucomutase: algC.
- Thiosulfate <=> Tetrathionate. 2 Thiosulfate + 2 Ferricytochrome c <=> Tetrathionate + 2 Ferrocytochrome c (R00029, EC 1.8.2.2). Catalysed by thiosulfate dehydrogenase: UC78_0830.
- GDP-4-dehydro-6-deoxy-D-mannose <=> GDP-L-fucose. GDP-L-fucose + NADP+ <=> GDP-4-dehydro-6-deoxy-D-mannose + NADPH + H+ (R05692, EC 1.1.1.271). Catalysed by GDP-L-fucose synthase: fcl (UC78_1369).
- Ubiquinone + NADH + H+ => Ubiquinol + NAD+. Ubiquinone + NADH + H+ + 4 H+ <=> Ubiquinol + NAD+ + 4 H+ (R11945, EC 7.1.1.2). Catalysed by NADH-quinone oxidoreductase subunit A: ndhC (UC78_1508); NADH-quinone oxidoreductase subunit B: nqo6 (UC78_1507); NADH-quinone oxidoreductase subunit C: nuoC1 (UC78_1506); NADH-quinone oxidoreductase subunit D: nuoD (UC78_1505); NADH-quinone oxidoreductase subunit E: UC78_1504; NADH-quinone oxidoreductase subunit F: UC78_1503; NADH-quinone oxidoreductase subunit G: hndD (UC78_1502); NADH-quinone oxidoreductase subunit H: nuoH (UC78_1501); NADH-quinone oxidoreductase subunit I: nuoI (UC78_1500); NADH-quinone oxidoreductase subunit J: UC78_1499; NADH-quinone oxidoreductase subunit K: nuoK (UC78_1498); NADH-quinone oxidoreductase subunit L: nuoL (UC78_1497); NADH-quinone oxidoreductase subunit M: nuoM (UC78_1496); NADH-quinone oxidoreductase subunit N: nuoN (UC78_1495).
- D-Ribose 5-phosphate <=> 5-Phospho-alpha-D-ribose 1-diphosphate. ATP + D-Ribose 5-phosphate <=> AMP + 5-Phospho-alpha-D-ribose 1-diphosphate (R01049, EC 2.7.6.1). Catalysed by ribose-phosphate pyrophosphokinase: prs (UC78_0872).
- Malonyl-[acyl-carrier protein] + Hexadecanoyl-[acp] <=> 3-Oxostearoyl-[acp]. Hexadecanoyl-[acp] + Malonyl-[acyl-carrier protein] <=> 3-Oxostearoyl-[acp] + Acyl-carrier protein + CO2 (R07762, EC 2.3.1.179). Catalysed by 3-oxoacyl-[acyl-carrier-protein] synthase II: fabF.
- 3-Oxostearoyl-[acp] <=> (3R)-3-Hydroxyoctadecanoyl-[acyl-carrier protein]. 3-Oxostearoyl-[acp] + NADPH + H+ <=> (3R)-3-Hydroxyoctadecanoyl-[acyl-carrier protein] + NADP+ (R07763, EC 1.1.1.100). Catalysed by 3-oxoacyl-[acyl-carrier protein] reductase: fabG.
- (3R)-3-Hydroxyoctadecanoyl-[acyl-carrier protein] <=> (2E)-Octadecenoyl-[acp]. (3R)-3-Hydroxyoctadecanoyl-[acyl-carrier protein] <=> (2E)-Octadecenoyl-[acp] + H2O (R07764, EC 2.3.1.-, 4.2.1.-). Catalysed by 3-hydroxyacyl-[acyl-carrier-protein] dehydratase: fabZ.
- (2E)-Octadecenoyl-[acp] <=> Octadecanoyl-[acyl-carrier protein]. (2E)-Octadecenoyl-[acp] + NADH + H+ <=> Octadecanoyl-[acyl-carrier protein] + NAD+ (R07765, EC 1.3.1.9). Catalysed by enoyl-[acyl-carrier protein] reductase I: fabI.
- CoA <=> Acyl-carrier protein. CoA + Apo-[acyl-carrier protein] <=> Adenosine 3',5'-bisphosphate + Acyl-carrier protein (R01625, EC 2.7.8.7). Catalysed by holo-[acyl-carrier protein] synthase: acpS (UC78_1351).
- Propanoyl-CoA <=> Propanoyl phosphate. Propanoyl-CoA + Orthophosphate <=> Propanoyl phosphate + CoA (R00921, EC 2.3.1.8). Catalysed by phosphate acetyltransferase: pta.
- Fumarate <=> L-Aspartate. L-Aspartate <=> Fumarate + Ammonia (R00490, EC 4.3.1.1). Catalysed by aspartate ammonia-lyase: aspA (UC78_0088).
- L-Glutamate <=> L-Glutamine. L-Glutamine + H2O <=> L-Glutamate + Ammonia (R00256, EC 3.5.1.2, 6.3.5.5). Catalysed by carbamoyl-phosphate synthase large subunit: carB; carbamoyl-phosphate synthase small subunit: carA; phosphoribosylformylglycinamidine synthase subunit PurQ / glutaminase: purQ.
- L-Glutamate <=> D-Glutamate (R00260, EC 5.1.1.3). Catalysed by glutamate racemase: murI (UC78_1586).
- 2-Oxoglutarate <=> L-Glutamate. 2 L-Glutamate + NADP+ <=> L-Glutamine + 2-Oxoglutarate + NADPH + H+ (R00114, EC 1.4.1.13). Catalysed by glutamate synthase (NADPH) large chain: gltB_1; glutamate synthase (NADPH) small chain: gltB_2.
- L-Glutamate <=> (S)-1-Pyrroline-5-carboxylate. (S)-1-Pyrroline-5-carboxylate + NAD+ + 2 H2O <=> L-Glutamate + NADH + H+ (R00707, EC 1.2.1.88). Catalysed by RHH-type transcriptional regulator, proline utilization regulon repressor / proline dehydrogenase / delta 1-pyrroline-5-carboxylate dehydrogenase: putA.
- (4R)-4-Hydroxy-2-oxoglutarate <=> L-erythro-4-Hydroxyglutamate. L-erythro-4-Hydroxyglutamate + 2-Oxoglutarate <=> (4R)-4-Hydroxy-2-oxoglutarate + L-Glutamate (R05052, EC 2.6.1.1). Catalysed by aspartate aminotransferase: UC78_0725.
- L-erythro-4-Hydroxyglutamate <=> L-1-Pyrroline-3-hydroxy-5-carboxylate. L-1-Pyrroline-3-hydroxy-5-carboxylate + NAD+ + 2 H2O <=> L-erythro-4-Hydroxyglutamate + NADH + H+ (R04444, EC 1.2.1.88). Catalysed by RHH-type transcriptional regulator, proline utilization regulon repressor / proline dehydrogenase / delta 1-pyrroline-5-carboxylate dehydrogenase: putA.
- L-erythro-4-Hydroxyglutamate <=> L-1-Pyrroline-3-hydroxy-5-carboxylate. L-1-Pyrroline-3-hydroxy-5-carboxylate + NADP+ + 2 H2O <=> L-erythro-4-Hydroxyglutamate + NADPH + H+ (R04445, EC 1.2.1.88). Catalysed by RHH-type transcriptional regulator, proline utilization regulon repressor / proline dehydrogenase / delta 1-pyrroline-5-carboxylate dehydrogenase: putA.
- L-erythro-4-Hydroxyglutamate <=> L-4-Hydroxyglutamate semialdehyde. L-erythro-4-Hydroxyglutamate + NADH + H+ <=> L-4-Hydroxyglutamate semialdehyde + NAD+ + H2O (R05051, EC 1.2.1.88). Catalysed by RHH-type transcriptional regulator, proline utilization regulon repressor / proline dehydrogenase / delta 1-pyrroline-5-carboxylate dehydrogenase: putA.
- Glyoxylate <=> Glycolate. Glycolate + Acceptor <=> Glyoxylate + Reduced acceptor (R00476, EC 1.1.99.14). Catalysed by glycolate dehydrogenase FAD-linked subunit: UC78_1162; glycolate dehydrogenase iron-sulfur subunit: lutA_2.
- Glycolaldehyde <=> Glycolate. Glycolaldehyde + NAD+ + H2O <=> Glycolate + NADH + H+ (R01333, EC 1.2.1.21). Catalysed by lactaldehyde dehydrogenase / glycolaldehyde dehydrogenase: aldA (UC78_0477).
- alpha-Aminopropiononitrile <=> Alanine. alpha-Aminopropiononitrile + 2 H2O <=> Alanine + Ammonia (R03542, EC 3.5.5.1). Catalysed by nitrilase: UC78_1013.
- gamma-Amino-gamma-cyanobutanoate <=> Glutamate. gamma-Amino-gamma-cyanobutanoate + 2 H2O <=> Glutamate + Ammonia (R01887, EC 3.5.5.1). Catalysed by nitrilase: UC78_1013.
- L-Aspartate <=> D-Aspartate (R00491, EC 5.1.1.13). Catalysed by aspartate racemase: UC78_0086.
- Acetate <=> Acetyl adenylate. ATP + Acetate <=> Diphosphate + Acetyl adenylate (R00316, EC 6.2.1.1). Catalysed by acetyl-CoA synthetase: acsA.
- Acetyl adenylate <=> Acetyl-CoA. Acetyl adenylate + CoA <=> AMP + Acetyl-CoA (R00236, EC 6.2.1.1). Catalysed by acetyl-CoA synthetase: acsA.
- Methylglyoxal <=> Pyruvate. Methylglyoxal + NAD+ + H2O <=> Pyruvate + NADH + H+ (R00203, EC 1.2.1.22). Catalysed by lactaldehyde dehydrogenase / glycolaldehyde dehydrogenase: aldA.
- Pyruvate <=> (S)-Lactate. (S)-Lactate + NAD+ <=> Pyruvate + NADH + H+ (R00703, EC 1.1.1.27). Catalysed by L-lactate dehydrogenase: ldh (UC78_1118).
- Pyruvate <=> L-Cysteine. L-Cysteine + H2O <=> Hydrogen sulfide + Pyruvate + Ammonia (R00782, EC 4.4.1.13). Catalysed by cysteine-S-conjugate beta-lyase: metC.
- L-Cystine <=> Thiocysteine. L-Cystine + H2O <=> Pyruvate + Ammonia + Thiocysteine (R02408, EC 4.4.1.13). Catalysed by cysteine-S-conjugate beta-lyase: metC.
- L-Cysteate <=> 3-Sulfopyruvate. L-Cysteate + 2-Oxoglutarate <=> 3-Sulfopyruvate + L-Glutamate (R02433, EC 2.6.1.1). Catalysed by aspartate aminotransferase: UC78_0725.
- D-Alanine <=> D-Alanyl-D-alanine. ATP + 2 D-Alanine <=> ADP + Orthophosphate + D-Alanyl-D-alanine (R01150, EC 6.3.2.4). Catalysed by D-alanine-D-alanine ligase: ddl (UC78_0761).
- L-Cysteine <=> D-Cysteine (R00903, EC 5.1.1.10). Catalysed by amino-acid racemase: UC78_0086.
- 3-Sulfinylpyruvate <=> 3-Sulfino-L-alanine. 3-Sulfino-L-alanine + 2-Oxoglutarate <=> 3-Sulfinylpyruvate + L-Glutamate (R02619, EC 2.6.1.1). Catalysed by aspartate aminotransferase: UC78_0725.
- L-Cysteine + [Enzyme]-cysteine <=> [Enzyme]-S-sulfanylcysteine. [Enzyme]-cysteine + L-Cysteine <=> [Enzyme]-S-sulfanylcysteine + L-Alanine (R07460, EC 2.8.1.7). Catalysed by cysteine desulfurase: nifS (UC78_0229).
- Mercaptopyruvate <=> L-Cysteine. L-Cysteine + 2-Oxoglutarate <=> Mercaptopyruvate + Glutamate (R00896, EC 2.6.1.1). Catalysed by aspartate aminotransferase: UC78_0725.
- Phosphoenolpyruvate <=> Pyruvate. Nucleoside triphosphate + Pyruvate <=> NDP + Phosphoenolpyruvate (R02320, EC 2.7.1.40). Catalysed by pyruvate kinase: pyk.
- D-Glutamate <=> D-Glutamine. D-Glutamine + H2O <=> D-Glutamate + Ammonia (R01579, EC 3.5.1.2). Catalysed by phosphoribosylformylglycinamidine synthase subunit PurQ / glutaminase: purQ.
- L-Glutamine <=> D-Glutamine (R00579, EC 5.1.1.10). Catalysed by amino-acid racemase: UC78_0086.
- (9Z,12Z,15Z)-Octadecatrienoic acid <=> Phosphatidylcholine. Phosphatidylcholine + H2O <=> 1-Acyl-sn-glycero-3-phosphocholine + (9Z,12Z,15Z)-Octadecatrienoic acid (R07859, EC 3.1.1.4). Catalysed by phospholipase A1/A2: pldA (UC78_1295).
- (9Z,12Z,15Z)-Octadecatrienoic acid <=> Phosphatidylcholine. Phosphatidylcholine + H2O <=> 2-Acyl-sn-glycero-3-phosphocholine + (9Z,12Z,15Z)-Octadecatrienoic acid (R07860, EC 3.1.1.32). Catalysed by phospholipase A1/A2: pldA.
- Itaconate <=> Itaconyl-CoA. ATP + Itaconate + CoA <=> ADP + Orthophosphate + Itaconyl-CoA (R02404, EC 6.2.1.5). Catalysed by succinyl-CoA synthetase alpha subunit: sucD; succinyl-CoA synthetase beta subunit: sucC.
- GTP <=> Guanosine 3'-diphosphate 5'-triphosphate. ATP + GTP <=> AMP + Guanosine 3'-diphosphate 5'-triphosphate (R00429, EC 2.7.6.5). Catalysed by GTP diphosphokinase / guanosine-3',5'-bis(diphosphate) 3'-diphosphatase: relA (UC78_1223).
- Guanosine 3'-diphosphate 5'-triphosphate <=> Guanosine 3',5'-bis(diphosphate). Guanosine 3'-diphosphate 5'-triphosphate + H2O <=> Guanosine 3',5'-bis(diphosphate) + Orthophosphate (R03409, EC 3.6.1.11, 3.6.1.40). Catalysed by exopolyphosphatase / guanosine-5'-triphosphate,3'-diphosphate pyrophosphatase: gppA (UC78_0341), UC78_1187.
- Guanosine 3',5'-bis(diphosphate) <=> GDP. Guanosine 3',5'-bis(diphosphate) + H2O <=> GDP + Diphosphate (R00336, EC 3.1.7.2). Catalysed by GTP diphosphokinase / guanosine-3',5'-bis(diphosphate) 3'-diphosphatase: relA.
- GDP <=> GTP. GTP + Pyruvate <=> GDP + Phosphoenolpyruvate (R00430, EC 2.7.1.40). Catalysed by pyruvate kinase: pyk.
- 3',5'-Cyclic GMP <=> GMP. 3',5'-Cyclic GMP + H2O <=> GMP (R01234, EC 3.1.4.17). Catalysed by 3',5'-cyclic-nucleotide phosphodiesterase: UC78_0835.
- Guanine <=> GMP. GMP + Diphosphate <=> Guanine + 5-Phospho-alpha-D-ribose 1-diphosphate (R01229, EC 2.4.2.22). Catalysed by xanthine phosphoribosyltransferase: gpt (UC78_1317).
- Xanthine <=> Xanthosine 5'-phosphate. Xanthosine 5'-phosphate + Diphosphate <=> Xanthine + 5-Phospho-alpha-D-ribose 1-diphosphate (R02142, EC 2.4.2.22). Catalysed by xanthine phosphoribosyltransferase: gpt.
- Xanthosine 5'-phosphate <=> Xanthosine. Xanthosine 5'-phosphate + H2O <=> Xanthosine + Orthophosphate (R02719, EC 3.1.3.5). Catalysed by 5'/3'-nucleotidase: surE.
- dGTP <=> dGMP. dGTP + H2O <=> dGMP + Diphosphate (R01855, EC 3.6.1.-). Catalysed by XTP/dITP diphosphohydrolase: UC78_1321.
- Deoxyguanosine <=> dGMP. dGMP + H2O <=> Deoxyguanosine + Orthophosphate (R01968, EC 3.1.3.5). Catalysed by 5'/3'-nucleotidase: surE.
- Tetrahydrofolate <=> 10-Formyltetrahydrofolate. 10-Formyltetrahydrofolate + H2O <=> Formate + Tetrahydrofolate (R00944, EC 3.5.1.10). Catalysed by formyltetrahydrofolate deformylase: purU (UC78_0753).
- Tetrahydrofolate <=> 10-Formyltetrahydrofolate. L-Methionyl-tRNA + 10-Formyltetrahydrofolate <=> Tetrahydrofolate + N-Formylmethionyl-tRNA (R03940, EC 2.1.2.9). Catalysed by methionyl-tRNA formyltransferase: fmt (UC78_0100).
- Tetrahydrofolate <=> 5,10-Methenyltetrahydrofolate. 5'-Phosphoribosylglycinamide + 5,10-Methenyltetrahydrofolate + H2O <=> 5'-Phosphoribosyl-N-formylglycinamide + Tetrahydrofolate (R04326, EC 2.1.2.2). Catalysed by phosphoribosylglycinamide formyltransferase 1: purN.
- Adenylyl sulfate <=> P1,P4-Bis(5'-adenosyl)tetraphosphate. Adenylyl sulfate + ATP <=> Sulfate + P1,P4-Bis(5'-adenosyl)tetraphosphate (R01618, EC 2.7.7.53). Catalysed by ATP adenylyltransferase: UC78_0487.
- Adenosine <=> Adenine. Adenosine + Orthophosphate <=> Adenine + alpha-D-Ribose 1-phosphate (R01561, EC 2.4.2.1). Catalysed by purine-nucleoside/S-methyl-5'-thioadenosine phosphorylase / adenosine deaminase: UC78_1166.
- AMP <=> Adenine. AMP + Diphosphate <=> Adenine + 5-Phospho-alpha-D-ribose 1-diphosphate (R00190, EC 2.4.2.7). Catalysed by adenine phosphoribosyltransferase: apt (UC78_0881).
- P1,P4-Bis(5'-adenosyl)tetraphosphate <=> ADP. ADP + ATP <=> Orthophosphate + P1,P4-Bis(5'-adenosyl)tetraphosphate (R00126, EC 2.7.7.53). Catalysed by ATP adenylyltransferase: UC78_0487.
- 3',5'-Cyclic AMP <=> AMP. 3',5'-Cyclic AMP + H2O <=> AMP (R00191, EC 3.1.4.17). Catalysed by 3',5'-cyclic-nucleotide phosphodiesterase: UC78_0835.
- dATP <=> dADP. dATP + Pyruvate <=> dADP + Phosphoenolpyruvate (R01138, EC 2.7.1.40). Catalysed by pyruvate kinase: pyk.
- dADP <=> dAMP. ATP + dAMP <=> ADP + dADP (R01547, EC 2.7.4.3). Catalysed by adenylate kinase: adk.
- dAMP <=> Deoxyadenosine. dAMP + H2O <=> Deoxyadenosine + Orthophosphate (R02088, EC 3.1.3.5). Catalysed by 5'/3'-nucleotidase: surE.
- Dimethyl sulfide <=> Dimethyl sulfoxide. Dimethyl sulfide + Menaquinone + H2O <=> Dimethyl sulfoxide + Menaquinol (R09501, EC 1.8.5.3). Catalysed by anaerobic dimethyl sulfoxide reductase subunit A: dmsA (UC78_1514); anaerobic dimethyl sulfoxide reductase subunit B: dmsB (UC78_1515).
- 1-(5'-Phosphoribosyl)-5-amino-4-imidazolecarboxamide <=> 5-Amino-4-imidazolecarboxyamide. 1-(5'-Phosphoribosyl)-5-amino-4-imidazolecarboxamide + Diphosphate <=> 5-Amino-4-imidazolecarboxyamide + 5-Phospho-alpha-D-ribose 1-diphosphate (R04378, EC 2.4.2.7). Catalysed by adenine phosphoribosyltransferase: apt.
- Dimethylallyl diphosphate <=> tRNA containing 6-isopentenyladenosine. Dimethylallyl diphosphate + tRNA adenine <=> Diphosphate + tRNA containing 6-isopentenyladenosine (R01122, EC 2.5.1.75). Catalysed by tRNA dimethylallyltransferase: miaA (UC78_0167).
- D-Fructose 1-phosphate <=> Glycerone phosphate. D-Fructose 1-phosphate <=> Glycerone phosphate + D-Glyceraldehyde (R02568, EC 4.1.2.13). Catalysed by fructose-bisphosphate aldolase, class II: fba.
- CTP <=> CMP. CTP + H2O <=> CMP + Diphosphate (R00515, EC 3.6.1.-). Catalysed by nucleoside triphosphate pyrophosphatase: maf (UC78_0494).
- CMP <=> Cytidine. CMP + H2O <=> Cytidine + Orthophosphate (R00511, EC 3.1.3.5). Catalysed by 5'/3'-nucleotidase: surE.
- dCTP <=> dUTP. dCTP + H2O <=> dUTP + Ammonia (R02325, EC 3.5.4.13). Catalysed by dCTP deaminase: dcd (UC78_1244).

This pathway is Metabolic pathways - Campylobacter jejuni subsp. jejuni 35925B2.
KEGG pathway cjq01100
